KBase model GCF_000819565.1: Starch and sucrose metabolism
Organism: Celeribacter indicus
10 reactions and 6 genes.
The model file names no subsystems; reactions are grouped by the subsystem or pathway that their identifiers have in BiGG, VMH, KEGG or MetaCyc, so a group may be only a fragment of its pathway.

- ATP + Glucose-1-phosphate <=> PPi + ADPglucose in the cytosol. ATP:alpha-D-glucose-1-phosphate adenylyltransferase (EC 2.7.7.27), encoded by P73_RS15440.
- H2O + CELB => 2 beta-D-Glucose in the cytosol. cellobiose glucohydrolase (EC 3.2.1.21), encoded by P73_RS11040.
- H2O + Trehalose 6-phosphate => Phosphate + TRHL in the cytosol. Trehalose-6-phosphate phosphohydrolase (EC 3.1.3.12), encoded by P73_RS22005.
- H2O + Trehalose 6-phosphate <=> D-Glucose + D-glucose-6-phosphate in the cytosol. alpha,alpha-Trehalose-6-phosphate phosphoglucohydrolase (EC 3.2.1.122, 3.2.1.93), encoded by P73_RS21980.
- Maltose + Maltotetraose <=> D-Glucose + Maltopentaose in the cytosol. Amylomaltase (maltotetraose) (EC 2.4.1.25, 2.4.1.8, 3.2.1.20), encoded by P73_RS15425.
- Maltose + Maltopentaose <=> D-Glucose + Maltohexaose in the cytosol. Amylomaltase (maltopentaose) (EC 2.4.1.25, 2.4.1.8, 3.2.1.20), encoded by P73_RS15425.
- Maltose + Amylotriose <=> D-Glucose + Maltotetraose in the cytosol. Amylomaltase (maltotriose) (EC 2.4.1.25, 2.4.1.8, 3.2.1.20), encoded by P73_RS15425.
- H2O + Amylotriose <=> D-Glucose + Maltose in the cytosol. Maltodextrin glucosidase (maltotriose) (EC 2.4.1.8, 3.2.1.20), encoded by P73_RS21975.
- H2O + Maltose => 2 D-Glucose in the cytosol. maltose glucohydrolase (EC 3.2.1.20), encoded by P73_RS21975.
- H2O + CELB => 2 D-Glucose in the cytosol. cellobiose glucohydrolase (EC 3.2.1.21, 3.2.1.74), encoded by P73_RS11040.

Genes: P73_RS21975, P73_RS15425, P73_RS15440, P73_RS11040, P73_RS22005, P73_RS21980